Model Exported from COBRA Toolbox (emilpaulitz/PCM): MetaCyc:methylerythritol phosphate pathway II
Organism: an organism or community that the file does not name
15 reactions and 9 genes.

reaction | equation | compartment | EC | gene rule | PMID
CDPMEK_h: CDP-ME_kinase | Adenosine 5-triphosphate + 4-Cytidine_5-diphospho-2-C-methyl-D-erythritol => Adenosine 5-diphosphate + H+, proton + 2-Phospho-4-cytidine_5-diphospho-2-C-methyl-D-erythritol | chloroplast | 2.7.1.148 | ATAre_1_2G25660 | -
DXPRI_h_REV: 1-deoxy-D-xylulose-5-phosphate_isomeroreductase (reversible) | NADPH + H+, proton + 1-Deoxy-D-xylulose_5-phosphate => NADP+ + 2-C-Methyl-D-erythritol_4-phosphate | chloroplast | 1.1.1.267 | ATAre_1_5G60470 | -
DXPRI_h: 1-deoxy-D-xylulose-5-phosphate_isomeroreductase | NADP+ + 2-C-Methyl-D-erythritol_4-phosphate => NADPH + H+, proton + 1-Deoxy-D-xylulose_5-phosphate | chloroplast | 1.1.1.267 | ATAre_1_5G60470 | -
DXS_h_EXP_1: 1-deoxy-D-xylulose-5-phosphate_synthase | Pyruvate + H+, proton + Glyceraldehyde 3-phosphate => 1-Deoxy-D-xylulose_5-phosphate + CO2, carbon dioxide | chloroplast | 2.2.1.7 | ATAre_1_3G30600 | -
DXS_h_EXP_2: 1-deoxy-D-xylulose-5-phosphate_synthase | Pyruvate + H+, proton + Glyceraldehyde 3-phosphate => 1-Deoxy-D-xylulose_5-phosphate + CO2, carbon dioxide | chloroplast | 2.2.1.7 | ATAre_1_4G22700 | -
HMEPS_h: (E)-4-hydroxy-3-methylbut-2-enyl-diphosphate synthase | H+, proton + 2 Reduced ferredoxin + 2-C-Methyl-D-erythritol 2 4-cyclodiphosphate => H2O, water + 2 Oxidized ferredoxin + [PR0101] 1-Hydroxy-2-methyl-2-butenyl_4-diphosphate | chloroplast | 1.17.7.1 | - | -
R05884: isopentenyl-diphosphate:ferredoxin oxidoreductase | 2 H+, proton + 2 Reduced ferredoxin + [PR0101] 1-Hydroxy-2-methyl-2-butenyl_4-diphosphate => H2O, water + [PR0101] Isopentenyl_diphosphate + 2 Oxidized ferredoxin | chloroplast | 1.17.7.4 | ATAre_1_4G41050 | -
R01123_EXP_1: isopentenyl-diphosphate Delta3-Delta2-isomerase | [PR0101] Isopentenyl_diphosphate => Dimethylallyl_diphosphate | chloroplast | 5.3.3.2 | ATAre_1_3G11830 | -
R01123_REV_EXP_1: isopentenyl-diphosphate Delta3-Delta2-isomerase (reversible) | Dimethylallyl_diphosphate => [PR0101] Isopentenyl_diphosphate | chloroplast | 5.3.3.2 | ATAre_1_3G11830 | -
R01123_EXP_2: isopentenyl-diphosphate Delta3-Delta2-isomerase | [PR0101] Isopentenyl_diphosphate => Dimethylallyl_diphosphate | chloroplast | 5.3.3.2 | ATAre_1_5G24010 | -
R01123_REV_EXP_2: isopentenyl-diphosphate Delta3-Delta2-isomerase (reversible) | Dimethylallyl_diphosphate => [PR0101] Isopentenyl_diphosphate | chloroplast | 5.3.3.2 | ATAre_1_5G24010 | -
R08210: dimethylallyl diphosphate:ferredoxin oxidoreductase | 2 H+, proton + 2 Reduced ferredoxin + [PR0101] 1-Hydroxy-2-methyl-2-butenyl_4-diphosphate => H2O, water + 2 Oxidized ferredoxin + Dimethylallyl_diphosphate | chloroplast | 1.17.7.4 | ATAre_1_4G41050 | -
MEPCT_h: 2-C-methyl-D-erythritol 4-phosphate cytidylyltransferase | H+, proton + 2-C-Methyl-D-erythritol_4-phosphate + Cytidine triphosphate => Diphosphate, Pyrophosphate + 4-Cytidine_5-diphospho-2-C-methyl-D-erythritol | chloroplast | 2.7.7.60 | ATAre_1_2G11320 | -
MEPCT_h_REV: 2-C-methyl-D-erythritol_4-phosphate_cytidylyltransferase (reversible) | Diphosphate, Pyrophosphate + 4-Cytidine_5-diphospho-2-C-methyl-D-erythritol => H+, proton + 2-C-Methyl-D-erythritol_4-phosphate + Cytidine triphosphate | chloroplast | 2.7.7.60 | ATAre_1_2G11320 | -
R05637: 2-Phospho-4-(cytidine 5'-diphospho)-2-C-methyl-D-erythritol CMP-lyase (cyclizing) | 2-Phospho-4-cytidine_5-diphospho-2-C-methyl-D-erythritol => 2-C-Methyl-D-erythritol 2 4-cyclodiphosphate + Cytidine 5-monophosphate | chloroplast | 4.6.1.12 | ATAre_1_1G55880 | -